211110.3 (emmamglass/PATHGENN): Fluorobenzoate degradation
Organism: Streptococcus agalactiae NEM316
6 reactions and 1 gene.
The model file names no subsystems; reactions are grouped by the subsystem or pathway that their identifiers have in BiGG, VMH, KEGG or MetaCyc, so a group may be only a fragment of its pathway.
The model names genes by KEGG entries, such as sfd:USDA257_c54430. These are probably homologs, not this organism's own genes.

1. 4-fluorobenzoate,NADH:oxygen oxidoreductase (1,2-hydroxylating), EC 1.14.12.10
   4-Fluorobenzoate + NADH + O2 + H+ <-> 4-Fluorocyclohexadiene-cis,cis-1,2-diol-1-carboxylate + NAD  (cytosol)
   Genes: sfd:USDA257_c54430

2. 2-fluorobenzoate,NADH:oxygen oxidoreductase (1,2-hydroxylating), EC 1.14.12.10
   2-Fluorobenzoate + NADH + O2 + H+ <-> 2-Fluorocyclohexadiene-cis,cis-1,2-diol-1-carboxylate + NAD  (cytosol)
   Genes: sfd:USDA257_c54430

3. 3-fluorobenzoate,NADH:oxygen oxidoreductase (1,2-hydroxylating), EC 1.14.12.10
   3-Fluorobenzoate + NADH + O2 + H+ <-> 3-Fluorocyclohexadiene-cis,cis-1,2-diol-1-carboxylate + NAD  (cytosol)
   Genes: sfd:USDA257_c54430

4. 2-fluorobenzoate,NADH:oxygen oxidoreductase (1,2-hydroxylating), EC 1.14.12.10
   NADH + O2 + H+ + 2-Fluorobenzoate <-> 6-Fluorocyclohexadiene-cis,cis-1,2-diol-1-carboxylate + NAD  (cytosol)
   Genes: sfd:USDA257_c54430

5. 3-fluorobenzoate,NADH:oxygen oxidoreductase (1,2-hydroxylating), EC 1.14.12.10
   NADH + O2 + H+ + 3-Fluorobenzoate <-> 5-Fluorocyclohexadiene-cis,cis-1,2-diol-1-carboxylate + NAD  (cytosol)
   Genes: sfd:USDA257_c54430

6. 5-keto-D-fructose reductase (NADP+), EC 1.1.1.124, 1.1.1.138, 1.1.1.14
   O-Acetyl-L-homoserine + Selenocysteine <-> Acetate + H+ + Selenocystathionine  (cytosol)